Cardiolipin Biosynthesis CL(20:2(11Z,14Z)/18:0/18:1(9Z)/16:0) (PW239954)

Organism: Homo sapiens
Category: Metabolic

Description
Cardiolipin (CL) is an important component of the inner mitochondrial membrane where it constitutes about 20% of the total lipid composition. It is essential for the optimal function of numerous enzymes that are involved in mitochondrial energy metabolism (Wikipedia). Cardiolipin biosynthesis occurs mainly in the mitochondria, but there also exists an alternative synthesis route for CDP-diacylglycerol that takes place in the endoplasmic reticulum. This second route may supplement this pathway. All membrane-localized enzymes are coloured dark green in the image. First, dihydroxyacetone phosphate (or glycerone phosphate) from glycolysis is used by the cytosolic enzyme glycerol-3-phosphate dehydrogenase [NAD(+)] to synthesize sn-glycerol 3-phosphate. Second, the mitochondrial outer membrane enzyme glycerol-3-phosphate acyltransferase esterifies an acyl-group to the sn-1 position of sn-glycerol 3-phosphate to form 1-acyl-sn-glycerol 3-phosphate (lysophosphatidic acid or LPA). Third, the enzyme 1-acyl-sn-glycerol-3-phosphate acyltransferase converts LPA into phosphatidic acid (PA or 1,2-diacyl-sn-glycerol 3-phosphate) by esterifying an acyl-group to the sn-2 position of the glycerol backbone. PA is then transferred to the inner mitochondrial membrane to continue cardiolipin synthesis. Fourth, magnesium-dependent phosphatidate cytidylyltransferase catalyzes the conversion of PA into CDP-diacylglycerol. Fifth, CDP-diacylglycerol--glycerol-3-phosphate 3-phosphatidyltransferase synthesizes phosphatidylglycerophosphate (PGP). Sixth, phosphatidylglycerophosphatase and protein-tyrosine phosphatase dephosphorylates PGP to form phosphatidylglycerol (PG). Last, cardiolipin synthase catalyzes the synthesis of cardiolipin by transferring a phosphatidyl group from a second CDP-diacylglycerol to PG. It requires a divalent metal cation cofactor.

Proteins
Glycerol-3-phosphate dehydrogenase [NAD(+)], cytoplasmic (GPD1, P21695); 1-Acyl-sn-glycerol-3-phosphate acyltransferase epsilon (AGPAT5, Q9NUQ2); Phosphatidate cytidylyltransferase 2 (CDS2, O95674); CDP-diacylglycerol--glycerol-3-phosphate 3-phosphatidyltransferase, mitochondrial (PGS1, Q32NB8); Phosphatidylglycerophosphatase and protein-tyrosine phosphatase 1 (PTPMT1, Q8WUK0); Cardiolipin synthase (CRLS1, Q9UJA2); Glycerol-3-phosphate acyltransferase

Genes in the diagram
GPAM

Metabolites
CDP-DG(18:1(9Z)/16:0); Coenzyme A; Cytidine monophosphate; Cytidine triphosphate; Dihydroxyacetone phosphate; Eicosadienoyl-CoA; Glycerol 3-phosphate; Hydrogen Ion; LysoPA(20:2(11Z,14Z)/0:0); NAD; NADH; PA(20:2(11Z,14Z)/18:0); PG(16:0/16:0); Phosphate; Pyrophosphate; Stearoyl-CoA; Water

Reactions among these elements
1. Dihydroxyacetone phosphate + NADH => Glycerol 3-phosphate + NAD; catalysed by Glycerol-3-phosphate dehydrogenase [NAD(+)], cytoplasmic (GPD1)
2. Eicosadienoyl-CoA + Glycerol 3-phosphate => Coenzyme A + LysoPA(20:2(11Z,14Z)/0:0); catalysed by Glycerol-3-phosphate acyltransferase (GPAM)

References
PMID 16678169, PMID 21173190, PMID 22409430, PMID 16460752